Pathway: Mismatch repair - Burkholderia mallei 2000031063
KEGG pathway bmai03430
Organism: Burkholderia mallei 2000031063 (Prokaryotes > Bacteria > Betaproteobacteria > Burkholderia)
Projected from a reference pathway through KEGG orthologs, so not all of it need apply to this organism.
Class: Genetic Information Processing > Replication and repair

DNA mismatch repair (MMR) is a highly conserved biological pathway that plays a key role in maintaining genomic stability. MMR corrects DNA mismatches generated during DNA replication, thereby preventing mutations from becoming permanent in dividing cells. MMR also suppresses homologous recombination and was recently shown to play a role in DNA damage signaling. Defects in MMR are associated with genome-wide instability, predisposition to certain types of cancer including HNPCC, resistance to certain chemotherapeutic agents, and abnormalities in meiosis and sterility in mammalian systems. The Escherichia coli MMR pathway has been extensively studied and is well characterized. In E. coli, the mismatch-activated MutS-MutL-ATP complex licenses MutH to incise the nearest unmethylated GATC sequence. UvrD and an exonuclease generate a gap. This gap is filled by pol III and DNA ligase. The GATC sites are then methylated by Dam. Several human MMR proteins have been identified based on their homology to E. coli MMR proteins. These include human homologs of MutS and MutL. Although E. coli MutS and MutL proteins are homodimers, human MutS and MutL homologs are heterodimers. The role of hemimethylated dGATC sites as a signal for strand discrimination is not conserved from E. coli to human. Human MMR is presumed to be nick-directed in vivo, and is thought to discriminate daughter and template strands using a strand-specific nick.

## Genes
DM57_481: DNA mismatch repair protein MutS [K03555]
mutL (DM57_1091): DNA mismatch repair protein [K03572]
DM57_2984: DNA helicase [K03657; EC 5.6.2.4]
DM57_1048: exodeoxyribonuclease VII large subunit [K03601; EC 3.1.11.6]
DM57_13830: exodeoxyribonuclease VII small subunit [K03602; EC 3.1.11.6]
DM57_509: single-stranded DNA exonuclease [K07462; EC 3.1.-.-]
DM57_1751: single-stranded DNA-binding protein [K03111]
dnaE (DM57_714): DNA polymerase III subunit alpha [K02337; EC 2.7.7.7]
DM57_2007: DNA polymerase III subunit beta [K02338; EC 2.7.7.7]
DM57_3049: DNA polymerase III subunits gamma and tau [K02343; EC 2.7.7.7]
DM57_1223: DNA polymerase III subunit delta [K02340; EC 2.7.7.7]
DM57_260: DNA polymerase III subunit delta' [K02341; EC 2.7.7.7]
DM57_2830: DNA polymerase III subunit epsilon [K02342; EC 2.7.7.7]
DM57_2676: DNA polymerase III subunit chi [K02339; EC 2.7.7.7]
ligA (DM57_387): NAD-dependent DNA ligase LigA [K01972; EC 6.5.1.2]
